Lactobacillus ozensis DSM 23829 = JCM 17196 (Tjmoutinho/Lactobacillus): Pyruvate metabolism
Organism: Apilactobacillus ozensis DSM 23829 = JCM 17196
6 reactions and 7 genes.
The model file names no subsystems; reactions are grouped by the subsystem or pathway that their identifiers have in BiGG, VMH, KEGG or MetaCyc, so a group may be only a fragment of its pathway.

reaction | equation | compartment | EC | gene rule | PMID
rxn00146_c: (R)-Lactate:ferricytochrome-c 2-oxidoreductase | 2 Cytochrome c3+ + D-Lactate ⇌ Pyruvate + 2 H+ + 2 Cytochrome c2+ | cytosol | 1.1.2.4 | 1423781_._4_._peg_._535 or 1423781_._4_._peg_._902 | -
rxn00500_c: (R)-Lactate:NAD+ oxidoreductase | NAD + D-Lactate ⇌ NADH + Pyruvate + H+ | cytosol | 1.1.1.28 | (1423781_._4_._peg_._535 or 1423781_._4_._peg_._902) or (1423781_._4_._peg_._535 or 1423781_._4_._peg_._902) | -
rxn00145_c: (S)-Lactate:ferricytochrome-c 2-oxidoreductase | 2 Cytochrome c3+ + L-Lactate ⇌ Pyruvate + 2 H+ + 2 Cytochrome c2+ | cytosol | 1.1.2.3 | 1423781_._4_._peg_._1249 or 1423781_._4_._peg_._374 | -
rxn00251_c: phosphate:oxaloacetate carboxy-lyase (adding phosphate;phosphoenolpyruvate-forming) | Phosphate + Oxaloacetate + H+ ⇌ H2O + CO2 + Phosphoenolpyruvate | cytosol | 4.1.1.31 | 1423781_._4_._peg_._30 | -
rxn00162_c: oxaloacetate carboxy-lyase (pyruvate-forming) | Oxaloacetate + H+ → CO2 + Pyruvate | cytosol | 1.1.1.38, 1.1.1.40, 4.1.1.112 | 1423781_._4_._peg_._150 | -
rxn00159_c: (S)-malate:NAD+ oxidoreductase (decarboxylating) | NAD + L-Malate → NADH + CO2 + Pyruvate | cytosol | 1.1.1.38, 1.1.1.39 | 1423781_._4_._peg_._702 | -

Genes: 1423781_._4_._peg_._535, 1423781_._4_._peg_._902, 1423781_._4_._peg_._30, 1423781_._4_._peg_._150, 1423781_._4_._peg_._1249, 1423781_._4_._peg_._374, 1423781_._4_._peg_._702